Model Exported from COBRA Toolbox (emilpaulitz/PCM): MetaCyc:Calvin-Benson-Bassham cycle
Organism: an organism or community that the file does not name
11 reactions and 35 genes.

1. D-Fructose-1,6-bisphosphate 1-phosphohydrolase (R00762), EC 3.1.3.11
   H2O, water + Fructose 1,6-bisphosphate -> Orthophosphate + 2 H+, proton + D-Fructose 6-phosphate  (chloroplast)
   Genes: LOC102577434 or LOC102590778 or lcl_NW_006239032.1_prot_XP_006349477.1_14246 or lcl_NW_006239346.1_prot_NP_001274840.1_31301

2. D-glyceraldehyde-3-phosphate:NADP+ oxidoreductase (phosphorylating) (R01063), EC 1.2.1.13, 1.2.1.59
   NADPH + H+, proton + 3-Phospho-D-glyceroyl phosphate -> NADP+ + Orthophosphate + Glyceraldehyde 3-phosphate  (chloroplast)
   Genes: (lcl_NW_006239217.1_prot_XP_006359279.1_26636 and (lcl_NW_006238958.1_prot_XP_006342156.2_5216 or lcl_NW_006238962.1_prot_XP_006342537.1_5667)) or ((lcl_NW_006238958.1_prot_XP_006342156.2_5216 or lcl_NW_006238962.1_prot_XP_006342537.1_5667) and lcl_NW_006239217.1_prot_XP_006359279.1_26636)

3. D-glyceraldehyde-3-phosphate aldose-ketose-isomerase (R01015), EC 5.3.1.1
   Glyceraldehyde 3-phosphate <-> Dihydroxyacetone phosphate  (chloroplast)
   Genes: LOC102583463 or LOC102601486 or lcl_NW_006239669.1_prot_XP_006367334.1_36688

4. D-fructose-1,6-bisphosphate D-glyceraldehyde-3-phosphate-lyase (glycerone-phosphate-forming) (R01068), EC 4.1.2.13
   Fructose 1,6-bisphosphate <-> 4 H+, proton + Dihydroxyacetone phosphate + Glyceraldehyde 3-phosphate  (chloroplast)
   Genes: LOC102577738 or LOC102606020 or lcl_NW_006238946.1_prot_XP_006340703.1_3433 or lcl_NW_006238978.1_prot_NP_001274808.1_7678 or lcl_NW_006239251.1_prot_XP_015170415.1_28232 or lcl_NW_006239302.1_prot_NP_001274972.1_29933

5. D-Fructose 6-phosphate:D-glyceraldehyde-3-phosphate glycolaldehyde transferase (R01067), EC 2.2.1.1
   D-Fructose 6-phosphate + Glyceraldehyde 3-phosphate <-> 2 H+, proton + Xylulose 5-phosphate + Erythrose 4-phosphate  (chloroplast)
   Genes: LOC102588555 or TK or lcl_NW_006238995.1_prot_XP_006345515.1_9323 or lcl_NW_006239830.1_prot_NP_001275202.1_37287

6. D-Ribulose-5-phosphate 3-epimerase (R01529), EC 5.1.3.1
   Ribulose 5-phosphate <-> Xylulose 5-phosphate  (chloroplast)
   Genes: LOC102594969 or lcl_NW_006239421.1_prot_XP_006364582.1_33193

7. sedoheptulose 1,7-bisphosphate D-glyceraldehyde-3-phosphate-lyase (R01829), EC 4.1.2.13
   Sedoheptulose 1,7-bisphosphate <-> Dihydroxyacetone phosphate + Erythrose 4-phosphate  (chloroplast)
   Genes: LOC102577738 or LOC102606020 or lcl_NW_006238946.1_prot_XP_006340703.1_3433 or lcl_NW_006238978.1_prot_NP_001274808.1_7678 or lcl_NW_006239251.1_prot_XP_015170415.1_28232 or lcl_NW_006239302.1_prot_NP_001274972.1_29933

8. Sedoheptulose 1,7-bisphosphate 1-phosphohydrolase (R01845), EC 3.1.3.11, 3.1.3.37
   H2O, water + Sedoheptulose 1,7-bisphosphate -> Orthophosphate + Sedoheptulose 7-phosphate  (chloroplast)
   Genes: LOC102577434 or LOC102583431 or LOC102590778 or lcl_NW_006239128.1_prot_XP_006355654.1_21990

9. Ru5P kinase (Ru5PK_h), EC 2.7.1.19
   Adenosine 5-triphosphate + Ribulose 5-phosphate -> Adenosine 5-diphosphate + H+, proton + Ribulose 1,5-bisphosphate  (chloroplast)
   Genes: LOC102591470 or lcl_NW_006239074.1_prot_XP_006352922.1_18519

10. ATP:3-phospho-D-glycerate 1-phosphotransferase (R01512), EC 2.7.2.3
   Adenosine 5-triphosphate + 3-Phosphoglycerate <-> Adenosine 5-diphosphate + 3-Phospho-D-glyceroyl phosphate  (chloroplast)
   Genes: LOC102605730 or lcl_NW_006239000.1_prot_NP_001275227.1_9945 or lcl_NW_006239000.1_prot_NP_001275451.1_9946

11. RuBisCO (RBC_h), EC 4.1.1.39
   H2O, water + CO2, carbon dioxide + Ribulose 1,5-bisphosphate -> 2 H+, proton + 2 3-Phosphoglycerate + rubisco carboxylation/oxygenation constraint  (chloroplast)
   Genes: ((lcl_NC_008096.2_prot_YP_635647.1_30 or lcl_NC_008096.2_prot_YP_635647.1_37912) and At1g67090) or ((lcl_NC_008096.2_prot_YP_635647.1_30 or lcl_NC_008096.2_prot_YP_635647.1_37912) and At5g38410) or ((lcl_NC_008096.2_prot_YP_635647.1_30 or lcl_NC_008096.2_prot_YP_635647.1_37912) and At5g38420) or ((lcl_NC_008096.2_prot_YP_635647.1_30 or lcl_NC_008096.2_prot_YP_635647.1_37912) and At5g38430)

Genes: LOC102577434, LOC102590778, lcl_NW_006239032.1_prot_XP_006349477.1_14246, lcl_NW_006239346.1_prot_NP_001274840.1_31301, LOC102583463, LOC102601486, lcl_NW_006239669.1_prot_XP_006367334.1_36688, lcl_NW_006239217.1_prot_XP_006359279.1_26636, lcl_NW_006238958.1_prot_XP_006342156.2_5216, lcl_NW_006238962.1_prot_XP_006342537.1_5667, LOC102588555, TK, lcl_NW_006238995.1_prot_XP_006345515.1_9323, lcl_NW_006239830.1_prot_NP_001275202.1_37287, LOC102577738, LOC102606020, lcl_NW_006238946.1_prot_XP_006340703.1_3433, lcl_NW_006238978.1_prot_NP_001274808.1_7678, lcl_NW_006239251.1_prot_XP_015170415.1_28232, lcl_NW_006239302.1_prot_NP_001274972.1_29933, LOC102605730, lcl_NW_006239000.1_prot_NP_001275227.1_9945, lcl_NW_006239000.1_prot_NP_001275451.1_9946, LOC102594969, lcl_NW_006239421.1_prot_XP_006364582.1_33193, LOC102583431, lcl_NW_006239128.1_prot_XP_006355654.1_21990, lcl_NC_008096.2_prot_YP_635647.1_30, lcl_NC_008096.2_prot_YP_635647.1_37912, At1g67090, At5g38410, At5g38420, At5g38430, LOC102591470, lcl_NW_006239074.1_prot_XP_006352922.1_18519